Phenylobacterium-zucineum (paromita98/RECONSTRUCTION-OF-GENOME-SCALE-METABOLIC-MODEL): guanosine nucleotides degradation I
Organism: Phenylobacterium zucineum
30 reactions and 1 gene.

- H2O + AMP -> Phosphate + Adenosine in the cytosol. Adenosine 5'-monophosphate phosphohydrolase (EC 3.1.3.5), no gene assigned.
- H2O + Adenosine -> Adenine + D-Ribose in the cytosol. Adenosine ribohydrolase (EC 3.2.2.1), no gene assigned.
- H2O + Xanthosine <-> D-Ribose + XAN in the cytosol. Xanthosine ribohydrolase (EC 3.2.2.1), no gene assigned.
- H2O + Nebularine <-> D-Ribose + Purine in the cytosol. N-D-ribosylpurine ribohydrolase (EC 3.2.2.1), no gene assigned.
- H2O + Nebularine <-> Purine + beta-D-Ribofuranose in the cytosol. N-D-ribosylpurine ribohydrolase (EC 3.2.2.1), no gene assigned.
- H2O + Adenosine <-> Adenine + beta-D-Ribofuranose in the cytosol. Adenosine ribohydrolase (EC 3.2.2.1), no gene assigned.
- H2O + Guanosine <-> Guanine + beta-D-Ribofuranose in the cytosol. Guanosine ribohydrolase (EC 3.2.2.1), no gene assigned.
- H2O + Inosine <-> HYXN + beta-D-Ribofuranose in the cytosol. Inosine ribohydrolase (EC 3.2.2.1), no gene assigned.
- H2O + NAD + HYXN <-> H+ + NADH + XAN in the cytosol. hypoxanthine:NAD+ oxidoreductase (EC 1.17.1.4, 1.1.1.204), encoded by NC_011144_1_810908_813076.
- H2O + NAD + XAN <-> H+ + NADH + Urate in the cytosol. xanthine:NAD+ oxidoreductase (EC 1.17.1.4, 1.1.1.204), encoded by NC_011144_1_810908_813076.
- H2O + Xanthosine <-> XAN + beta-D-Ribofuranose in the cytosol. Xanthosine ribohydrolase (EC 3.2.2.1), no gene assigned.
- H2O + CMP -> Phosphate + Cytidine in the cytosol. Cytidine-5'-monophosphate phosphohydrolase (EC 3.1.3.5), no gene assigned.
- H2O + UMP -> Phosphate + Uridine in the cytosol. Uridine 5'-monophosphate phosphohydrolase (EC 3.1.3.5), no gene assigned.
- H2O + IMP -> Phosphate + Inosine in the cytosol. Inosine 5'-monophosphate phosphohydrolase (EC 3.1.3.5), no gene assigned.
- H2O + Inosine -> D-Ribose + HYXN in the cytosol. Inosine ribohydrolase (EC 3.2.2.1), no gene assigned.
- H2O + GMP -> Phosphate + Guanosine in the cytosol. Guanosine 5'-monophosphate phosphohydrolase (EC 3.1.3.5), no gene assigned.
- H2O + Guanosine -> D-Ribose + Guanine in the cytosol. Guanosine ribohydrolase (EC 3.2.2.1), no gene assigned.
- H+ + H2O + Guanosine -> NH3 + Xanthosine in the cytosol. Guanosine aminohydrolase (EC 3.5.4.15), no gene assigned.
- H2O + dTMP -> Phosphate + Thymidine in the cytosol. Thymidylate 5'-phosphohydrolase (EC 3.1.3.5), no gene assigned.
- H2O + dCMP -> Phosphate + Deoxycytidine in the cytosol. 2'-Deoxycytidine 5'-monophosphate phosphohydrolase (EC 3.1.3.5), no gene assigned.
- H2O + dGMP -> Phosphate + Deoxyguanosine in the cytosol. 2'-Deoxyguanosine 5'-monophosphate phosphohydrolase (EC 3.1.3.5), no gene assigned.
- H2O + dAMP -> Phosphate + Deoxyadenosine in the cytosol. 2'-Deoxyadenosine 5'-monophosphate phosphohydrolase (EC 3.1.3.5), no gene assigned.
- H2O + dUMP -> Phosphate + Deoxyuridine in the cytosol. 2'-Deoxyuridine 5'-monophosphate phosphohydrolase (EC 3.1.3.5), no gene assigned.
- H2O + Nicotinamide ribonucleotide -> Phosphate + N-Ribosylnicotinamide in the cytosol. Nicotinamide ribonucleotide phosphohydrolase (EC 3.1.3.5), no gene assigned.
- H2O + N-Ribosylnicotinamide -> H+ + Nicotinamide + D-Ribose in the cytosol. N-Ribosylnicotinamide ribohydrolase (EC 3.2.2.1), no gene assigned.
- H2O + N-Ribosylnicotinamide -> H+ + Nicotinamide + beta-D-Ribofuranose in the cytosol. N-ribosylnicotinamide ribohydrolase (EC 3.2.2.1), no gene assigned.
- H2O + XMP -> Phosphate + Xanthosine in the cytosol. Xanthosine 5'-phosphate phosphohydrolase (EC 3.1.3.5), no gene assigned.
- H2O + Nicotinate ribonucleotide -> Phosphate + Nicotinate D-ribonucleoside in the cytosol. Nicotinate D-ribonucleotide phosphohydrolase (EC 3.1.3.5), no gene assigned.
- H2O + 5'-Ribonucleotide -> H+ + Phosphate + Ribonucleoside in the cytosol. 5'-ribonucleotide phosphohydrolase (EC 3.1.3.5), no gene assigned.
- H2O + dIMP -> Phosphate + Deoxyinosine in the cytosol. 5'-nucleotidase (dIMP) (EC 3.1.3.5), no gene assigned.